De Novo Triacylglycerol Biosynthesis TG(i-19:0/a-21:0/18:0) (SMP0039681, PW040585)

Organism: Homo sapiens
Category: Metabolic

Summary
A triglyceride (TG, triacylglycerol, TAG, or triacylglyceride) is an ester derived from glycerol and three fatty acids. Triglycerides are the main constituents of body fat in humans and other animals, as well as vegetable fat. They are also present in the blood to enable the bidirectional transference of adipose fat and blood glucose from the liver, and are a major component of human skin oils. (Wikipedia) De novo biosynthesis of triglycerides is also known as the phosphatidic acid pathway, and it is mainly associated with the liver and adipose tissue. All membrane-localized enzymes are coloured dark green in the image. First, dihydroxyacetone phosphate (or glycerone phosphate) from glycolysis is used by the cytosolic enzyme glycerol-3-phosphate dehydrogenase [NAD(+)] to synthesize sn-glycerol 3-phosphate. Second, the mitochondrial outer membrane enzyme glycerol-3-phosphate acyltransferase esterifies an acyl-group to the sn-1 position of sn-glycerol 3-phosphate to form 1-acyl-sn-glycerol 3-phosphate (lysophosphatidic acid or LPA). The next three steps are localized to the endoplasmic reticulum membrane. The enzyme 1-acyl-sn-glycerol-3-phosphate acyltransferase converts LPA into phosphatidic acid (1,2-diacyl-sn-glycerol 3-phosphate) by esterifying an acyl-group to the sn-2 position of the glycerol backbone. Next, magnesium-dependent phosphatidate phosphatase catalyzes the conversion of phosphatidic acid into diacylglycerol. Last, the enzyme diacylglycerol O-acyltransferase synthesizes triacylglycerol from diacylglycerol and a fatty acyl-CoA.

Proteins
Glycerol-3-phosphate acyltransferase 1, mitochondrial (GPAM, Q9HCL2); Glycerol-3-phosphate dehydrogenase [NAD(+)], cytoplasmic (GPD1, P21695); 1-acyl-sn-glycerol-3-phosphate acyltransferase alpha (AGPAT1, Q99943); Diacylglycerol O-acyltransferase 1 (DGAT1, O75907); Phosphatidate phosphatase LPIN1 (LPIN1, Q14693)

Metabolites
Anteisoheneicosanoyl-CoA; Coenzyme A; DG(i-19:0/a-21:0/0:0); Dihydroxyacetone phosphate; Glycerol 3-phosphate; Hydrogen Ion; Isononadecanoyl-CoA; LPA(i-19:0/0:0); NAD; NADH; PA(i-19:0/a-21:0); Phosphate; Stearoyl-CoA; TG(i-19:0/a-21:0/18:0); Water

Steps
1. NADH + Dihydroxyacetone phosphate + Hydrogen Ion => NAD + Glycerol 3-phosphate; catalysed by Glycerol-3-phosphate dehydrogenase [NAD(+)], cytoplasmic (GPD1)
2. Isononadecanoyl-CoA + Glycerol 3-phosphate => Coenzyme A + LPA(i-19:0/0:0); catalysed by Glycerol-3-phosphate acyltransferase 1, mitochondrial (GPAM)
3. Anteisoheneicosanoyl-CoA + LPA(i-19:0/0:0) => Coenzyme A + PA(i-19:0/a-21:0); catalysed by 1-acyl-sn-glycerol-3-phosphate acyltransferase alpha (AGPAT1)
4. Water + PA(i-19:0/a-21:0) => Phosphate + DG(i-19:0/a-21:0/0:0); catalysed by Phosphatidate phosphatase LPIN1 (LPIN1)
5. Stearoyl-CoA + DG(i-19:0/a-21:0/0:0) => Coenzyme A + TG(i-19:0/a-21:0/18:0); catalysed by Diacylglycerol O-acyltransferase 1 (DGAT1)

Linked pathways
Glycolysis via Dihydroxyacetone phosphate

References
PMID 18238778, PMID 21873652, PMID 16214399, PMID 8944226, PMID 24549054, PMID 7772607, PMID 14702039, PMID 17974005